Cardiolipin Biosynthesis CL(14:0/i-14:0/18:2(9Z,11Z)/18:2(9Z,11Z)) (SMP0203034, PW204727)

Organism: Homo sapiens
Category: Metabolite Pathway / Metabolic

Description
Cardiolipin (CL) is an important component of the inner mitochondrial membrane where it constitutes about 20% of the total lipid composition. It is essential for the optimal function of numerous enzymes that are involved in mitochondrial energy metabolism (Wikipedia). Cardiolipin biosynthesis occurs mainly in the mitochondria, but there also exists an alternative synthesis route for CDP-diacylglycerol that takes place in the endoplasmic reticulum. This second route may supplement this pathway. All membrane-localized enzymes are coloured dark green in the image. First, dihydroxyacetone phosphate (or glycerone phosphate) from glycolysis is used by the cytosolic enzyme glycerol-3-phosphate dehydrogenase [NAD(+)] to synthesize sn-glycerol 3-phosphate. Second, the mitochondrial outer membrane enzyme glycerol-3-phosphate acyltransferase esterifies an acyl-group to the sn-1 position of sn-glycerol 3-phosphate to form 1-acyl-sn-glycerol 3-phosphate (lysophosphatidic acid or LPA). Third, the enzyme 1-acyl-sn-glycerol-3-phosphate acyltransferase converts LPA into phosphatidic acid (PA or 1,2-diacyl-sn-glycerol 3-phosphate) by esterifying an acyl-group to the sn-2 position of the glycerol backbone. PA is then transferred to the inner mitochondrial membrane to continue cardiolipin synthesis. Fourth, magnesium-dependent phosphatidate cytidylyltransferase catalyzes the conversion of PA into CDP-diacylglycerol. Fifth, CDP-diacylglycerol--glycerol-3-phosphate 3-phosphatidyltransferase synthesizes phosphatidylglycerophosphate (PGP). Sixth, phosphatidylglycerophosphatase and protein-tyrosine phosphatase dephosphorylates PGP to form phosphatidylglycerol (PG). Last, cardiolipin synthase catalyzes the synthesis of cardiolipin by transferring a phosphatidyl group from a second CDP-diacylglycerol to PG. It requires a divalent metal cation cofactor.

Proteins
Glycerol-3-phosphate dehydrogenase [NAD(+)], cytoplasmic (GPD1, P21695)

Metabolites
Dihydroxyacetone phosphate; Hydrogen Ion; NADH

References
PMID 16678169, PMID 21173190, PMID 22409430, PMID 18238778, PMID 24549054, PMID 7772607, PMID 14702039